# Biosynthesis of cofactors - Cryptotermes secundus (drywood termite)
KEGG pathway csec01240
Organism: Cryptotermes secundus (drywood termite) (Eukaryotes > Animals > Insects > other Insecta)
Genes are placed on KEGG's reference pathway by orthology. The organism may not use every step.
Class: Pathway map

[Heme biosynthesis, animals and fungi, glycine => heme (module M00868, complete in this genome)]
1) Glycine => 5-Aminolevulinate. Succinyl-CoA + Glycine <=> 5-Aminolevulinate + CoA + CO2 (R00830, EC 2.3.1.37). Catalysed by 5-aminolevulinate synthase: Alas (111864090).
2) 5-Aminolevulinate => Porphobilinogen. 2 5-Aminolevulinate <=> Porphobilinogen + 2 H2O (R00036, EC 4.2.1.24). Catalysed by porphobilinogen synthase: 111870406.
3) Porphobilinogen => Hydroxymethylbilane. 4 Porphobilinogen + H2O <=> Hydroxymethylbilane + 4 Ammonia (R00084, EC 2.5.1.61). Catalysed by hydroxymethylbilane synthase: l(3)02640 (111861661).
4) Hydroxymethylbilane => Uroporphyrinogen III. Hydroxymethylbilane <=> Uroporphyrinogen III + H2O (R03165, EC 4.2.1.75). Catalysed by uroporphyrinogen-III synthase: 111868192.
5) Uroporphyrinogen III => Coproporphyrinogen III. Uroporphyrinogen III <=> Coproporphyrinogen III + 4 CO2 (R03197, EC 4.1.1.37). Catalysed by uroporphyrinogen decarboxylase: Urod (111875604).
6) Coproporphyrinogen III => Protoporphyrinogen IX. Coproporphyrinogen III + Oxygen <=> Protoporphyrinogen IX + 2 CO2 + 2 H2O (R03220, EC 1.3.3.3). Catalysed by coproporphyrinogen III oxidase: Coprox (111867735).
7) Protoporphyrinogen IX => Protoporphyrin. Protoporphyrinogen IX + 3 Oxygen <=> Protoporphyrin + 3 Hydrogen peroxide (R03222, EC 1.3.3.4). Catalysed by protoporphyrinogen/coproporphyrinogen III oxidase: Ppox (111875423).
8) Protoporphyrin => Heme. Protoporphyrin + Fe2+ <=> Heme + 2 H+ (R00310, EC 4.98.1.1). Catalysed by protoporphyrin/coproporphyrin ferrochelatase: FeCH (111862052).

[Ubiquinone biosynthesis, eukaryotes, 4-hydroxybenzoate + polyprenyl-PP => ubiquinone (module M00128, complete in this genome)]
1) 4-Hydroxybenzoate + all-trans-Polyprenyl diphosphate => 4-Hydroxy-3-polyprenylbenzoate. all-trans-Polyprenyl diphosphate + 4-Hydroxybenzoate <=> 4-Hydroxy-3-polyprenylbenzoate + Diphosphate (R05000, EC 2.5.1.39). Catalysed by 4-hydroxybenzoate polyprenyltransferase: Coq2 (111871068).
2) 4-Hydroxy-3-polyprenylbenzoate => 3,4-Dihydroxy-5-polyprenylbenzoate. 4-Hydroxy-3-polyprenylbenzoate + 2 Reduced [2Fe-2S] ferredoxin + Oxygen + 2 H+ <=> 3,4-Dihydroxy-5-polyprenylbenzoate + 2 Oxidized [2Fe-2S] ferredoxin + H2O (R08770, EC 1.14.15.45). Catalysed by 4-hydroxy-3-polyprenylbenzoate 5-hydroxylase / 2-methoxy-6-polyprenylphenol 4-hydroxylase: Coq6 (111870342).
3) 3,4-Dihydroxy-5-polyprenylbenzoate => 3-Methoxy-4-hydroxy-5-polyprenylbenzoate. 3,4-Dihydroxy-5-polyprenylbenzoate + S-Adenosyl-L-methionine <=> 3-Methoxy-4-hydroxy-5-polyprenylbenzoate + S-Adenosyl-L-homocysteine (R08771, EC 2.1.1.114). Catalysed by polyprenyldihydroxybenzoate methyltransferase / 3-demethylubiquinol 3-O-methyltransferase: Coq3 (111875259).
4) 3-Methoxy-4-hydroxy-5-polyprenylbenzoate => 2-Polyprenyl-6-methoxyphenol. 3-Methoxy-4-hydroxy-5-polyprenylbenzoate <=> 2-Polyprenyl-6-methoxyphenol + CO2 (R08772, EC 4.1.1.130). Catalysed by 4-hydroxy-3-methoxy-5-polyprenylbenzoate decarboxylase: Coq4 (111866988).
5) 2-Polyprenyl-6-methoxyphenol => 2-Methoxy-6-all-trans-polyprenyl-1,4-benzoquinol. 2-Polyprenyl-6-methoxyphenol + 2 Reduced [2Fe-2S] ferredoxin + Oxygen + 2 H+ <=> 2-Methoxy-6-all-trans-polyprenyl-1,4-benzoquinol + 2 Oxidized [2Fe-2S] ferredoxin + H2O (R13426, EC 1.14.15.46). Catalysed by 4-hydroxy-3-polyprenylbenzoate 5-hydroxylase / 2-methoxy-6-polyprenylphenol 4-hydroxylase: Coq6.
6) 2-Methoxy-6-all-trans-polyprenyl-1,4-benzoquinol => 5-Methoxy-2-methyl-3-(all-trans-polyprenyl)benzene-1,4-diol. S-Adenosyl-L-methionine + 2-Methoxy-6-all-trans-polyprenyl-1,4-benzoquinol <=> S-Adenosyl-L-homocysteine + 5-Methoxy-2-methyl-3-(all-trans-polyprenyl)benzene-1,4-diol (R09737, EC 2.1.1.201). Catalysed by 2-methoxy-6-polyprenyl-1,4-benzoquinol methylase: Coq5 (111862852).
7) 5-Methoxy-2-methyl-3-(all-trans-polyprenyl)benzene-1,4-diol => 2-Polyprenyl-3-methyl-6-methoxy-1,4-benzoquinone. Reaction R13456. No gene is listed for this step.
8) 2-Polyprenyl-3-methyl-6-methoxy-1,4-benzoquinone => 2-Polyprenyl-3-methyl-5-hydroxy-6-methoxy-1,4-benzoquinone. 2-Polyprenyl-3-methyl-6-methoxy-1,4-benzoquinone + NADH + Oxygen <=> 2-Polyprenyl-3-methyl-5-hydroxy-6-methoxy-1,4-benzoquinone + NAD+ + H2O (R13408, EC 1.14.13.253). Catalysed by 3-demethoxyubiquinone 3-hydroxylase (NADH): Coq7 (111863586).
9) 2-Polyprenyl-3-methyl-5-hydroxy-6-methoxy-1,4-benzoquinone => Ubiquinone. 2-Polyprenyl-3-methyl-5-hydroxy-6-methoxy-1,4-benzoquinone + S-Adenosyl-L-methionine <=> Ubiquinone + S-Adenosyl-L-homocysteine (R08781, EC 2.1.1.64). Catalysed by polyprenyldihydroxybenzoate methyltransferase / 3-demethylubiquinol 3-O-methyltransferase: Coq3.

[Ascorbate biosynthesis, animals, glucose-1P => ascorbate (module M00129, complete in this genome)]
1) D-Glucose 1-phosphate => UDP-glucose. UTP + D-Glucose 1-phosphate <=> Diphosphate + UDP-glucose (R00289, EC 2.7.7.9). Catalysed by UTP--glucose-1-phosphate uridylyltransferase: UGP (111863910).
2) UDP-glucose => UDP-glucuronate. UDP-glucose + H2O + 2 NAD+ <=> UDP-glucuronate + 2 NADH + 2 H+ (R00286, EC 1.1.1.22). Catalysed by UDPglucose 6-dehydrogenase: sgl (111865617).
3) UDP-glucuronate => beta-D-Glucuronoside. UDP-glucuronate + ROH <=> UDP + beta-D-Glucuronoside (R01383, EC 2.4.1.17). Catalysed by glucuronosyltransferase: 111861738, 111863363, 111863365, 111863367, 111863368, 111863369, 111863397, 111865288, 111865292, 111867927, 111867928, 111869635, 111870965, 117282230, 117282590.
4) beta-D-Glucuronoside => D-Glucuronate. H2O + beta-D-Glucuronoside <=> D-Glucuronate + Alcohol (R01478, EC 3.2.1.31). Catalysed by beta-glucuronidase: 111866283, 111866292, 111870646.
5) D-Glucuronate => L-Gulonate. L-Gulonate + NADP+ <=> D-Glucuronate + NADPH + H+ (R01481, EC 1.1.1.2). Catalysed by alcohol dehydrogenase (NADP+): 111864265, 111868358, 111870289.
6) L-Gulonate => L-Gulono-1,4-lactone. L-Gulono-1,4-lactone + H2O <=> L-Gulonate (R02933, EC 3.1.1.17). Catalysed by gluconolactonase: 111871232, 111871614, 111871616.
7) L-Gulono-1,4-lactone => Ascorbate. L-Gulono-1,4-lactone + Oxygen <=> L-xylo-Hexulonolactone + Hydrogen peroxide (R03184, EC 1.1.3.8). Catalysed by L-gulonolactone oxidase: 111874443. Then: Ascorbate <=> L-xylo-Hexulonolactone (R00647). Non-enzymatic. Alternatively: L-Gulono-1,4-lactone + Oxygen <=> Ascorbate + Hydrogen peroxide (R10053, EC 1.1.3.8). Catalysed by L-gulonolactone oxidase: 111874443.

[Adenine ribonucleotide biosynthesis, IMP => ADP,ATP (module M00049, complete in this genome)]
1) IMP => N6-(1,2-Dicarboxyethyl)-AMP. GTP + IMP + L-Aspartate <=> GDP + Orthophosphate + N6-(1,2-Dicarboxyethyl)-AMP (R01135, EC 6.3.4.4). Catalysed by adenylosuccinate synthase: Adss (111863055).
2) N6-(1,2-Dicarboxyethyl)-AMP => AMP. N6-(1,2-Dicarboxyethyl)-AMP <=> Fumarate + AMP (R01083, EC 4.3.2.2). Catalysed by adenylosuccinate lyase: Adsl (111867530).
3) AMP => ADP. ATP + AMP <=> 2 ADP (R00127, EC 2.7.4.3). Catalysed by adenylate kinase: Ak1 (111865031), Ak2 (111867230); adenylate kinase: Ak6 (111863562). Alternatively: Nucleoside triphosphate + AMP <=> NDP + ADP (R00333, EC 2.7.4.10). Catalysed by nucleoside-triphosphate--adenylate kinase: Ak3 (111872685).
4) ADP => ATP. ATP + NDP <=> ADP + Nucleoside triphosphate (R00331, EC 2.7.4.6). Catalysed by nucleoside-diphosphate kinase: 111867484, nmdyn-D7 (111868494), awd (111871785).

[Pyrimidine ribonucleotide biosynthesis, UMP => UDP/UTP,CDP/CTP (module M00052, complete in this genome)]
1) UMP <=> UDP. ATP + UMP <=> ADP + UDP (R00158, EC 2.7.4.14). Catalysed by UMP-CMP kinase: 111872856.
2) UDP <=> UTP. ATP + UDP <=> ADP + UTP (R00156, EC 2.7.4.6). Catalysed by nucleoside-diphosphate kinase: 111867484, nmdyn-D7, awd.
3) UTP => CTP. ATP + UTP + Ammonia <=> ADP + Orthophosphate + CTP (R00571, EC 6.3.4.2). Catalysed by CTP synthase: Ctps (111874608). Alternatively: ATP + UTP + L-Glutamine + H2O <=> ADP + Orthophosphate + CTP + L-Glutamate (R00573, EC 6.3.4.2). Catalysed by CTP synthase: Ctps.
4) CTP <=> CDP. ATP + CDP <=> ADP + CTP (R00570, EC 2.7.4.6). Catalysed by nucleoside-diphosphate kinase: 111867484, nmdyn-D7, awd.

[C1-unit interconversion, eukaryotes (module M00141, complete in this genome)]
1) Tetrahydrofolate => 5,10-Methylenetetrahydrofolate. 5,10-Methylenetetrahydrofolate + Glycine + H2O <=> Tetrahydrofolate + L-Serine (R00945, EC 2.1.2.1). Catalysed by glycine hydroxymethyltransferase: 111871222, Shmt (111873119).
2) 5,10-Methylenetetrahydrofolate <=> 5,10-Methenyltetrahydrofolate. 5,10-Methylenetetrahydrofolate + NADP+ <=> 5,10-Methenyltetrahydrofolate + NADPH (R01220, EC 1.5.1.5). Catalysed by methylenetetrahydrofolate dehydrogenase (NADP+) / methenyltetrahydrofolate cyclohydrolase / formyltetrahydrofolate synthetase: 111863838. Alternatively: 5,10-Methylenetetrahydrofolate + NAD+ <=> 5,10-Methenyltetrahydrofolate + NADH (R01218, EC 1.5.1.15). Catalysed by methylenetetrahydrofolate dehydrogenase(NAD+) / 5,10-methenyltetrahydrofolate cyclohydrolase: Nmdmc (111874700).
3) 5,10-Methenyltetrahydrofolate <=> 10-Formyltetrahydrofolate. 5,10-Methenyltetrahydrofolate + H2O <=> 10-Formyltetrahydrofolate + H+ (R01655, EC 3.5.4.9). Catalysed by methylenetetrahydrofolate dehydrogenase (NADP+) / methenyltetrahydrofolate cyclohydrolase / formyltetrahydrofolate synthetase: 111863838; methylenetetrahydrofolate dehydrogenase(NAD+) / 5,10-methenyltetrahydrofolate cyclohydrolase: Nmdmc.
4) 10-Formyltetrahydrofolate => Tetrahydrofolate. Tetrahydrofolate + Formate + ATP <=> ADP + Orthophosphate + 10-Formyltetrahydrofolate (R00943, EC 6.3.4.3). Catalysed by methylenetetrahydrofolate dehydrogenase (NADP+) / methenyltetrahydrofolate cyclohydrolase / formyltetrahydrofolate synthetase: 111863838.

[Coenzyme A biosynthesis, pantothenate => CoA (module M00120, complete in this genome)]
1) Pantothenate => D-4'-Phosphopantothenate. ATP + Pantothenate <=> ADP + D-4'-Phosphopantothenate (R03018, EC 2.7.1.33). Catalysed by type II pantothenate kinase: fbl (111865722).
2) D-4'-Phosphopantothenate => (R)-4'-Phosphopantothenoyl-L-cysteine. ATP + D-4'-Phosphopantothenate + L-Cysteine <=> AMP + Diphosphate + (R)-4'-Phosphopantothenoyl-L-cysteine (R04230, EC 6.3.2.51). Catalysed by phosphopantothenate---cysteine ligase (ATP): Ppcs (111871309).
3) (R)-4'-Phosphopantothenoyl-L-cysteine => Pantetheine 4'-phosphate. (R)-4'-Phosphopantothenoyl-L-cysteine <=> Pantetheine 4'-phosphate + CO2 (R03269, EC 4.1.1.36). Catalysed by phosphopantothenoylcysteine decarboxylase: Ppcdc (111866278).
4) Pantetheine 4'-phosphate => Dephospho-CoA. ATP + Pantetheine 4'-phosphate <=> Diphosphate + Dephospho-CoA (R03035, EC 2.7.7.3). Catalysed by phosphopantetheine adenylyltransferase / dephospho-CoA kinase: Ppat-Dpck (111862971).
5) Dephospho-CoA => CoA. ATP + Dephospho-CoA <=> ADP + CoA (R00130, EC 2.7.1.24). Catalysed by phosphopantetheine adenylyltransferase / dephospho-CoA kinase: Ppat-Dpck.

[Molybdenum cofactor biosynthesis, GTP => molybdenum cofactor (module M00880, complete in this genome)]
1) GTP => (8S)-3',8-Cyclo-7,8-dihydroguanosine 5'-triphosphate. GTP + S-Adenosyl-L-methionine + Reduced acceptor <=> (8S)-3',8-Cyclo-7,8-dihydroguanosine 5'-triphosphate + 5'-Deoxyadenosine + L-Methionine + Acceptor (R09394, EC 4.1.99.22). Catalysed by GTP 3',8-cyclase / cyclic pyranopterin monophosphate synthase: Mocs1 (111865540).
2) (8S)-3',8-Cyclo-7,8-dihydroguanosine 5'-triphosphate => Precursor Z. (8S)-3',8-Cyclo-7,8-dihydroguanosine 5'-triphosphate + H2O <=> Precursor Z + Diphosphate (R11372, EC 4.6.1.17). Catalysed by GTP 3',8-cyclase / cyclic pyranopterin monophosphate synthase: Mocs1.
3) Precursor Z => Molybdopterin. Precursor Z + 2 Thiocarboxy-[sulfur-carrier protein] <=> Molybdopterin + 2 Sulfur-carrier protein (R09395, EC 2.8.1.12). Catalysed by molybdopterin synthase catalytic subunit: Mocs2B (111863843).
4) Molybdopterin => Adenylated molybdopterin. ATP + Molybdopterin <=> Diphosphate + Adenylated molybdopterin (R09726, EC 2.7.7.75). Catalysed by gephyrin: 111861849, 111869865.
5) Adenylated molybdopterin => Molybdoenzyme molybdenum cofactor. Adenylated molybdopterin + Molybdate <=> Molybdoenzyme molybdenum cofactor + AMP + H2O (R09735, EC 2.10.1.1). Catalysed by gephyrin: 111861849, 111869865.

[Lipoic acid biosynthesis, animals and bacteria, octanoyl-ACP => dihydrolipoyl-H => dihydrolipoyl-E2 (module M00883, complete in this genome)]
1) Octanoyl-[acp] => [Glycine cleavage system H]-N6-octanoyl-L-lysine. Octanoyl-[acp] + Glycine cleavage system H <=> [Glycine cleavage system H]-N6-octanoyl-L-lysine + Acyl-carrier protein (R12428, EC 2.3.1.181). Catalysed by lipoyl(octanoyl) transferase 2: Lipt2 (111864493).
2) [Glycine cleavage system H]-N6-octanoyl-L-lysine => Dihydrolipoylprotein. [Glycine cleavage system H]-N6-octanoyl-L-lysine + [Fe-S] cluster scaffold protein carrying a [4Fe-4S]2+ cluster + 2 S-Adenosyl-L-methionine + 2 Reduced [2Fe-2S] ferredoxin + 8 H+ <=> Dihydrolipoylprotein + [Fe-S] cluster scaffold protein + 2 Hydrogen sulfide + 4 Fe2+ + 2 L-Methionine + 2 5'-Deoxyadenosine + 2 Oxidized [2Fe-2S] ferredoxin (R12424, EC 2.8.1.8). Catalysed by lipoyl synthase: Las (111861311).
3) Dihydrolipoylprotein => Enzyme N6-(dihydrolipoyl)lysine. Dihydrolipoylprotein + Lipoyl-carrier protein E2 <=> Glycine cleavage system H + Enzyme N6-(dihydrolipoyl)lysine (R12432, EC 2.3.1.204). Catalysed by lipoyltransferase 1: Lipt1 (111866865).

[Glutathione biosynthesis, glutamate => glutathione (module M00118, complete in this genome)]
1) L-Glutamate => gamma-L-Glutamyl-L-cysteine. ATP + L-Glutamate + L-Cysteine <=> ADP + Orthophosphate + gamma-L-Glutamyl-L-cysteine (R00894, EC 6.3.2.2). Catalysed by glutamate---cysteine ligase catalytic subunit: Gclc (111874447); glutamate---cysteine ligase regulatory subunit: Gclm (111873245).
2) gamma-L-Glutamyl-L-cysteine => Glutathione. ATP + gamma-L-Glutamyl-L-cysteine + Glycine <=> ADP + Orthophosphate + Glutathione (R00497, EC 6.3.2.3). Catalysed by glutathione synthase: 111866031.

[De novo pyrimidine biosynthesis, glutamine (+ PRPP) => UMP (module M00051, partly present)]
1) L-Glutamine => Carbamoyl phosphate. 2 ATP + L-Glutamine + HCO3- + H2O <=> 2 ADP + Orthophosphate + L-Glutamate + Carbamoyl phosphate (R00575, EC 6.3.5.5). Catalysed by carbamoyl-phosphate synthase / aspartate carbamoyltransferase / dihydroorotase: rudimentary (111872620).
2) Carbamoyl phosphate => N-Carbamoyl-L-aspartate. Carbamoyl phosphate + L-Aspartate <=> Orthophosphate + N-Carbamoyl-L-aspartate (R01397, EC 2.1.3.2). Catalysed by carbamoyl-phosphate synthase / aspartate carbamoyltransferase / dihydroorotase: rudimentary.
3) N-Carbamoyl-L-aspartate => (S)-Dihydroorotate. (S)-Dihydroorotate + H2O <=> N-Carbamoyl-L-aspartate (R01993, EC 3.5.2.3). Catalysed by carbamoyl-phosphate synthase / aspartate carbamoyltransferase / dihydroorotase: rudimentary.
4) (S)-Dihydroorotate => Orotate. (S)-Dihydroorotate + Quinone <=> Orotate + Hydroquinone (R01868, EC 1.3.5.2). Catalysed by dihydroorotate dehydrogenase: Dhod (111872747).
5) Orotate + 5-Phospho-alpha-D-ribose 1-diphosphate => Orotidine 5'-phosphate. Orotidine 5'-phosphate + Diphosphate <=> Orotate + 5-Phospho-alpha-D-ribose 1-diphosphate (R01870, EC 2.4.2.10). Catalysed by uridine monophosphate synthetase: r-l (111873139).
6) Orotidine 5'-phosphate => UMP. Orotidine 5'-phosphate <=> UMP + CO2 (R00965, EC 4.1.1.23). Catalysed by uridine monophosphate synthetase: r-l.

[Heme biosynthesis, bacteria, glutamyl-tRNA => coproporphyrin III => heme (module M00926, partly present)]
1) L-Glutamyl-tRNA(Glu) => (S)-4-Amino-5-oxopentanoate. Reaction R04109. No gene is listed for this step.
2) (S)-4-Amino-5-oxopentanoate => 5-Aminolevulinate. Reaction R02272. No gene is listed for this step.
3) 5-Aminolevulinate => Porphobilinogen. Reaction R00036 (111870406), as in step 2 of module M00868.
4) Porphobilinogen => Hydroxymethylbilane. Reaction R00084 (l(3)02640), as in step 3 of module M00868.
5) Hydroxymethylbilane => Uroporphyrinogen III. Reaction R03165 (111868192), as in step 4 of module M00868.
6) Uroporphyrinogen III => Coproporphyrinogen III. Reaction R03197 (Urod), as in step 5 of module M00868.
7) Coproporphyrinogen III => Coproporphyrin III. Coproporphyrinogen III + 3 Oxygen <=> Coproporphyrin III + 3 Hydrogen peroxide (R04178, EC 1.3.3.15). Catalysed by protoporphyrinogen/coproporphyrinogen III oxidase: Ppox.
8) Coproporphyrin III => Fe-coproporphyrin III. Fe-coproporphyrin III + 2 H+ <=> Coproporphyrin III + Fe2+ (R11329, EC 4.99.1.9). Catalysed by protoporphyrin/coproporphyrin ferrochelatase: FeCH.
9) Fe-coproporphyrin III => Heme. Reaction R11522. No gene is listed for this step.

[NAD biosynthesis, tryptophan => quinolinate => NAD (module M00912, partly present)]
1) L-Tryptophan => L-Formylkynurenine. L-Tryptophan + Oxygen <=> L-Formylkynurenine (R00678, EC 1.13.11.11). Catalysed by tryptophan 2,3-dioxygenase: vermilion (111867246).
2) L-Formylkynurenine => L-Kynurenine. L-Formylkynurenine + H2O <=> Formate + L-Kynurenine (R01959, EC 3.5.1.9). Catalysed by arylformamidase: 111864780.
3) L-Kynurenine => 3-Hydroxy-L-kynurenine. L-Kynurenine + Oxygen + NADPH + H+ <=> 3-Hydroxy-L-kynurenine + NADP+ + H2O (R01960, EC 1.14.13.9). Catalysed by kynurenine 3-monooxygenase: cn (111871521).
4) 3-Hydroxy-L-kynurenine => 3-Hydroxyanthranilate. Reaction R02668. No gene is listed for this step.
5) 3-Hydroxyanthranilate => 2-Amino-3-carboxymuconate semialdehyde. Reaction R02665. No gene is listed for this step.
6) 2-Amino-3-carboxymuconate semialdehyde => Quinolinate. Quinolinate + H2O <=> 2-Amino-3-carboxymuconate semialdehyde (R04293). Non-enzymatic.
7) Quinolinate => Nicotinate D-ribonucleotide. Reaction R03348. No gene is listed for this step.
8) Nicotinate D-ribonucleotide => Deamino-NAD+. ATP + Nicotinate D-ribonucleotide <=> Diphosphate + Deamino-NAD+ (R03005, EC 2.7.7.1, 2.7.7.18). Catalysed by nicotinamide mononucleotide adenylyltransferase: Nmnat (111873805).
9) Deamino-NAD+ => NAD+. ATP + Deamino-NAD+ + L-Glutamine + H2O <=> AMP + Diphosphate + NAD+ + L-Glutamate (R00257, EC 6.3.5.1). Catalysed by NAD+ synthase (glutamine-hydrolysing): Nadsyn (111861623).

[Lipoic acid biosynthesis, plants and bacteria, octanoyl-ACP => dihydrolipoyl-E2/H (module M00881, partly present)]
1) Octanoyl-[acp] => [Lipoyl-carrier protein E2]-N6-octanoyl-L-lysine. Octanoyl-[acp] + Lipoyl-carrier protein E2 <=> [Lipoyl-carrier protein E2]-N6-octanoyl-L-lysine + Acyl-carrier protein (R12427, EC 2.3.1.181). Catalysed by lipoyltransferase 1: Lipt1.
2) [Lipoyl-carrier protein E2]-N6-octanoyl-L-lysine => Enzyme N6-(dihydrolipoyl)lysine. [Lipoyl-carrier protein E2]-N6-octanoyl-L-lysine + [Fe-S] cluster scaffold protein carrying a [4Fe-4S]2+ cluster + 2 S-Adenosyl-L-methionine + 2 Reduced [2Fe-2S] ferredoxin + 8 H+ <=> Enzyme N6-(dihydrolipoyl)lysine + [Fe-S] cluster scaffold protein + 2 Hydrogen sulfide + 4 Fe2+ + 2 L-Methionine + 2 5'-Deoxyadenosine + 2 Oxidized [2Fe-2S] ferredoxin (R12423, EC 2.8.1.8). Catalysed by lipoyl synthase: Las.
3) From the substrate of step 1: Octanoyl-[acp] => [Glycine cleavage system H]-N6-octanoyl-L-lysine. Reaction R12428 (Lipt2), as in step 1 of module M00883.
4) [Glycine cleavage system H]-N6-octanoyl-L-lysine => Dihydrolipoylprotein. Reaction R12424 (Las), as in step 2 of module M00883.

[Further reactions]
L-Glutamate => L-Glutamyl-tRNA(Glu). tRNA(Glu) + L-Glutamate + ATP <=> L-Glutamyl-tRNA(Glu) + Diphosphate + AMP (R05578, EC 6.1.1.17). Catalysed by glutamyl-tRNA synthetase: GluRS-m (111864078).
Malonyl-[acp] methyl ester => 3-Ketoglutaryl-[acp] methyl ester. Malonyl-[acp] methyl ester + Malonyl-[acyl-carrier protein] <=> 3-Ketoglutaryl-[acp] methyl ester + CO2 + Acyl-carrier protein (R10115, EC 2.3.1.179). Catalysed by 3-oxoacyl-[acyl-carrier-protein] synthase II: 111871438.
Glutaryl-[acp] methyl ester => 3-Ketopimeloyl-[acp] methyl ester. Glutaryl-[acp] methyl ester + Malonyl-[acyl-carrier protein] <=> 3-Ketopimeloyl-[acp] methyl ester + CO2 + Acyl-carrier protein (R10119, EC 2.3.1.179). Catalysed by 3-oxoacyl-[acyl-carrier-protein] synthase II: 111871438.
Riboflavin => FMN. ATP + Riboflavin <=> ADP + FMN (R00549, EC 2.7.1.26). Catalysed by riboflavin kinase: Rfk (111873796).
FMN => FAD. ATP + FMN <=> Diphosphate + FAD (R00161, EC 2.7.7.2). Catalysed by FAD synthetase: 111869098, 111870589.
5-Methoxy-2-methyl-3-(all-trans-polyprenyl)benzene-1,4-diol => 3-Demethylubiquinol. 5-Methoxy-2-methyl-3-(all-trans-polyprenyl)benzene-1,4-diol + Reduced acceptor + Oxygen <=> 3-Demethylubiquinol + Acceptor + H2O (R12067, EC 1.14.99.60). Catalysed by 3-demethoxyubiquinol 3-hydroxylase: Coq7.
Cob(II)yrinate a,c diamide => Adenosyl cobyrinate a,c diamide. 2 ATP + 2 Cob(II)yrinate a,c diamide + [Reduced NADPH---hemoprotein reductase] <=> 2 Triphosphate + 2 Adenosyl cobyrinate a,c diamide + [Oxidized NADPH---hemoprotein reductase] (R12184, EC 2.5.1.17). Catalysed by cob(I)alamin adenosyltransferase: 111871444.
D-Fructose 6-phosphate => D-Mannose 6-phosphate. D-Mannose 6-phosphate <=> D-Fructose 6-phosphate (R00772, EC 5.3.1.8). Catalysed by mannose-6-phosphate isomerase: Mpi (111867411).
D-Mannose 6-phosphate <=> D-Mannose 1-phosphate (R01818, EC 5.4.2.8). Catalysed by phosphomannomutase: Pmm2 (111862268).
D-Mannose 1-phosphate => GDP-mannose. GTP + D-Mannose 1-phosphate <=> Diphosphate + GDP-mannose (R00885, EC 2.7.7.13). Catalysed by mannose-1-phosphate guanylyltransferase: Gmppa (111863518), Gmppb (111864210).
Dihydropteroate => Dihydrofolate. ATP + Dihydropteroate + L-Glutamate <=> ADP + Orthophosphate + Dihydrofolate (R02237, EC 6.3.2.17). Catalysed by folylpolyglutamate synthase: 111870488.
Dihydrofolate <=> Tetrahydrofolate. Tetrahydrofolate + NAD+ <=> Dihydrofolate + NADH + H+ (R00936, EC 1.5.1.3). Catalysed by dihydrofolate reductase: 111865959, 111866898, 111871976.
Dihydrofolate <=> Tetrahydrofolate. Tetrahydrofolate + NADP+ <=> Dihydrofolate + NADPH + H+ (R00939, EC 1.5.1.3). Catalysed by dihydrofolate reductase: 111865959, 111866898, 111871976.
2-Oxo-3-hydroxy-4-phosphobutanoate <=> O-Phospho-4-hydroxy-L-threonine. O-Phospho-4-hydroxy-L-threonine + 2-Oxoglutarate <=> 2-Oxo-3-hydroxy-4-phosphobutanoate + L-Glutamate (R05085, EC 2.6.1.52). Catalysed by phosphoserine aminotransferase: 111861928.
Pyridoxine phosphate => Pyridoxal phosphate. Pyridoxine phosphate + Oxygen <=> Hydrogen peroxide + Pyridoxal phosphate (R00278, EC 1.4.3.5). Catalysed by pyridoxamine 5'-phosphate oxidase: 111874064.
Thiamin monophosphate => Thiamine. Thiamin monophosphate + H2O <=> Thiamine + Orthophosphate (R02135, EC 3.1.3.1). Catalysed by alkaline phosphatase: 111867379, 111867380, 111872157, 111873895, 111873897, 111873911, 111875718.
Thiamine => Thiamin diphosphate. ATP + Thiamine <=> AMP + Thiamin diphosphate (R00619, EC 2.7.6.2). Catalysed by thiamine pyrophosphokinase: 111872857.
L-Valine <=> 3-Methyl-2-oxobutanoic acid. L-Valine + 2-Oxoglutarate <=> 3-Methyl-2-oxobutanoic acid + L-Glutamate (R01214, EC 2.6.1.42). Catalysed by branched-chain amino acid aminotransferase: Bcat (111871012).
3-Aminopropanal => beta-Alanine. 3-Aminopropanal + NAD+ + H2O <=> beta-Alanine + NADH + H+ (R00904, EC 1.2.1.3). Catalysed by aldehyde dehydrogenase (NAD+): 111869767, 111870178, 111870181, 111870183, Aldh (111871324).
7,8-Dihydroneopterin 3'-triphosphate => 7,8-Dihydroneopterin. 7,8-Dihydroneopterin 3'-triphosphate + 3 H2O <=> 7,8-Dihydroneopterin + 3 Orthophosphate (R04620, EC 3.1.3.1). Catalysed by alkaline phosphatase: 111867379, 111867380, 111872157, 111873895, 111873897, 111873911, 111875718.
Phylloquinol => Vitamin K1 epoxide. Gla protein + Vitamin K1 epoxide + H2O <=> Gla protein precursor + Phylloquinol + CO2 + Oxygen (R05144, EC 4.1.1.90). Catalysed by vitamin K-dependent gamma-carboxylase: 111871355.
Vitamin K1 epoxide => Phylloquinone. Phylloquinone + Oxidized dithiothreitol + H2O <=> Vitamin K1 epoxide + Dithiothreitol (R03511, EC 1.17.4.4). Catalysed by vitamin-K-epoxide reductase (warfarin-sensitive): Vkor (111873453).
Heme => Heme O. Heme + H2O + trans,trans-Farnesyl diphosphate <=> Heme O + Diphosphate (R07411, EC 2.5.1.141). Catalysed by heme o synthase: Cox10 (111870361).
Heme O => Heme A. Heme O + H2O + 2 Acceptor <=> Heme A + 2 Reduced acceptor (R07412, EC 1.17.99.9). Catalysed by heme a synthase: 111865677.
GTP => 7,8-Dihydroneopterin 3'-triphosphate. GTP + H2O <=> 7,8-Dihydroneopterin 3'-triphosphate + Formate (R00424, EC 3.5.4.16). Catalysed by GTP cyclohydrolase IA: Pu (111861655).
7,8-Dihydroneopterin 3'-triphosphate => 6-Pyruvoyltetrahydropterin. 7,8-Dihydroneopterin 3'-triphosphate <=> 6-Pyruvoyltetrahydropterin + Triphosphate (R04286, EC 4.2.3.12). Catalysed by 6-pyruvoyltetrahydropterin/6-carboxytetrahydropterin synthase: purple (111871481).
6-Pyruvoyltetrahydropterin => Tetrahydrobiopterin. Tetrahydrobiopterin + 2 NADP+ <=> 6-Pyruvoyltetrahydropterin + 2 NADPH + 2 H+ (R08208, EC 1.1.1.153). Catalysed by sepiapterin reductase: Sptr (111874265).
Menaquinol => 2,3-Epoxymenaquinone. 2,3-Epoxymenaquinone + Gla protein + H2O <=> Menaquinol + Gla protein precursor + CO2 + Oxygen (R09991, EC 4.1.1.90). Catalysed by vitamin K-dependent gamma-carboxylase: 111871355.
2,3-Epoxymenaquinone => Menaquinone. 2,3-Epoxymenaquinone + Dithiothreitol <=> Menaquinone + Oxidized dithiothreitol + H2O (R09992, EC 1.17.4.4). Catalysed by vitamin-K-epoxide reductase (warfarin-sensitive): Vkor.
NAD+ => NADP+. ATP + NAD+ <=> ADP + NADP+ (R00104, EC 2.7.1.23). Catalysed by NAD+ kinase: 111864255, Nadk2 (111871500).
Dihydrofolate <=> Folate. Dihydrofolate + NAD+ <=> Folate + NADH + H+ (R02235, EC 1.5.1.3). Catalysed by dihydrofolate reductase: 111865959, 111866898, 111871976.
Folate => Tetrahydrofolate. Tetrahydrofolate + 2 NAD+ <=> Folate + 2 NADH + 2 H+ (R00937, EC 1.5.1.3). Catalysed by dihydrofolate reductase: 111865959, 111866898, 111871976.
Tetrahydrofolate <=> THF-L-glutamate. ATP + Tetrahydrofolate + L-Glutamate <=> ADP + Orthophosphate + THF-L-glutamate (R00942, EC 6.3.2.17). Catalysed by folylpolyglutamate synthase: 111870488.
Folate => Tetrahydrofolate. Tetrahydrofolate + 2 NADP+ <=> Folate + 2 NADPH + 2 H+ (R00940, EC 1.5.1.3). Catalysed by dihydrofolate reductase: 111865959, 111866898, 111871976.
Dihydrofolate <=> Folate. Dihydrofolate + NADP+ <=> Folate + NADPH + H+ (R02236, EC 1.5.1.3). Catalysed by dihydrofolate reductase: 111865959, 111866898, 111871976.
Enzyme N6-(dihydrolipoyl)lysine <=> Enzyme N6-(lipoyl)lysine. Enzyme N6-(dihydrolipoyl)lysine + NAD+ <=> Enzyme N6-(lipoyl)lysine + NADH + H+ (R07618, EC 1.8.1.4). Catalysed by dihydrolipoyl dehydrogenase: 111870532.
Pyridoxal <=> Pyridoxal phosphate. Pyridoxal phosphate + H2O <=> Pyridoxal + Orthophosphate (R00173, EC 3.1.3.74). Catalysed by pyridoxal phosphate phosphatase PHOSPHO2: 111873564.
Pyridoxal <=> Pyridoxal phosphate. ATP + Pyridoxal <=> ADP + Pyridoxal phosphate (R00174, EC 2.7.1.35). Catalysed by pyridoxine kinase: 111867553.
L-Methionine => S-Adenosyl-L-methionine. Orthophosphate + Diphosphate + S-Adenosyl-L-methionine <=> ATP + L-Methionine + H2O (R00177, EC 2.5.1.6). Catalysed by S-adenosylmethionine synthetase: 111868636, Sam-S (111875516).
Nicotinate => Nicotinate D-ribonucleotide. Nicotinate D-ribonucleotide + Diphosphate + ADP + Orthophosphate <=> Nicotinate + 5-Phospho-alpha-D-ribose 1-diphosphate + ATP + H2O + H+ (R01724, EC 6.3.4.21). Catalysed by nicotinate phosphoribosyltransferase: Naprt (111868832).
Cob(I)alamin => Cobamide coenzyme. ATP + Cob(I)alamin <=> Triphosphate + Cobamide coenzyme (R01492, EC 2.5.1.17). Catalysed by cob(I)alamin adenosyltransferase: 111871444.
Pyridoxine <=> Pyridoxine phosphate. ATP + Pyridoxine <=> ADP + Pyridoxine phosphate (R01909, EC 2.7.1.35). Catalysed by pyridoxine kinase: 111867553.
Pyridoxine <=> Pyridoxine phosphate. Pyridoxine + Orthophosphate <=> Pyridoxine phosphate + H2O (R01911, EC 3.1.3.74). Catalysed by pyridoxal phosphate phosphatase PHOSPHO2: 111873564.
Retinol <=> Retinal. Retinol + NAD+ <=> Retinal + NADH + H+ (R02124, EC 1.1.1.105). Catalysed by all-trans-retinol dehydrogenase (NAD+): Ldsdh1 (111871507), 111871510.
3-(4-Hydroxyphenyl)pyruvate => Homogentisate. 3-(4-Hydroxyphenyl)pyruvate + Oxygen <=> Homogentisate + CO2 (R02521, EC 1.13.11.27). Catalysed by 4-hydroxyphenylpyruvate dioxygenase: 111872497.
L-Cysteine => [Enzyme]-S-sulfanylcysteine. [Enzyme]-cysteine + L-Cysteine <=> [Enzyme]-S-sulfanylcysteine + L-Alanine (R07460, EC 2.8.1.7). Catalysed by cysteine desulfurase: 111865387.
Retinol <=> Retinal. Retinol + NADP+ <=> Retinal + NADPH + H+ (R08379, EC 1.1.1.300). Catalysed by retinol dehydrogenase 12: 111867138, 111867142, 111874894, 111874898, 111874899, 111875351.
7,8-Dihydrobiopterin => Tetrahydrobiopterin. Tetrahydrobiopterin + NADP+ <=> 7,8-Dihydrobiopterin + NADPH + H+ (R11765, EC 1.5.1.3). Catalysed by dihydrofolate reductase: 111865959, 111866898, 111871976.
THF-polyglutamate <=> THF-polyglutamate. ATP + THF-polyglutamate(n) + L-Glutamate <=> ADP + Orthophosphate + THF-polyglutamate(n+1) (R04241, EC 6.3.2.17). Catalysed by folylpolyglutamate synthase: 111870488.
THF-polyglutamate => Tetrahydrofolate. THF-polyglutamate + (n-1) H2O <=> Tetrahydrofolate + (n-1) L-Glutamate (R04242, EC 3.4.19.9). Catalysed by gamma-glutamyl hydrolase: 111863412, 111863454, 111863481.

[Modules complete in this genome]
Ubiquinone biosynthesis, eukaryotes, 4-hydroxybenzoate + polyprenyl-PP => ubiquinone (M00128)
Ascorbate biosynthesis, animals, glucose-1P => ascorbate (M00129)
Adenine ribonucleotide biosynthesis, IMP => ADP,ATP (M00049)
Pyrimidine ribonucleotide biosynthesis, UMP => UDP/UTP,CDP/CTP (M00052)
C1-unit interconversion, eukaryotes (M00141)
Glutathione biosynthesis, glutamate => glutathione (M00118)
Coenzyme A biosynthesis, pantothenate => CoA (M00120)
Heme biosynthesis, animals and fungi, glycine => heme (M00868)
Tetrahydrobiopterin biosynthesis, GTP => BH4 (M00842)
Lipoic acid biosynthesis, eukaryotes, octanoyl-ACP => dihydrolipoyl-H (M00882)
Lipoic acid biosynthesis, animals and bacteria, octanoyl-ACP => dihydrolipoyl-H => dihydrolipoyl-E2 (M00883)
Molybdenum cofactor biosynthesis, GTP => molybdenum cofactor (M00880)
